Valine, leucine, and isoleucine metabolism in Staphylococcus aureus HI049
Subsystem of AGORA2 Staphylococcus aureus HI049, a genome-scale metabolic model of Staphylococcus aureus HI049, version 2.01. It holds 33 reactions and 26 genes.

1. (S)-2-methylbutanoyl-CoA:enzyme N6-(dihydrolipoyl)lysine S-(2-methylbutanoyl)transferase, EC 2.3.1.168
   2-methylbutanoyl-CoA(4-) + dihydrolipoamide <=> S-(2-Methylbutanoyl)-dihydrolipoamide + Coenzyme A  (cytosol)
   Genes: SUQ_RS09210

2. 3-methylbutanoyl-CoA:enzyme N6-(dihydrolipoyl)lysine, EC 2.3.1.168
   dihydrolipoamide + Isovaleryl-CoA <=> S-(2-Methylbutanoyl)-dihydrolipoamide + Coenzyme A  (cytosol)
   Genes: SUQ_RS09210

3. LPAMMBT2, EC 1.2.4.4
   2-Methyl-1-hydroxybutyl-TPP + lipoamide <=> S-(2-Methylbutanoyl)-dihydrolipoamide + Thiamine diphosphate  (cytosol)
   Genes: SUQ_RS09215 and SUQ_RS09220

4. Branched-chain alpha-keto acid dehydrogenase, E1 component, beta subunit (EC 1.2.4.4)
   3-methyl-2-oxobutanoate + proton + Thiamine diphosphate => 2-Methyl-1-hydroxypropyl-TPP + Carbon dioxide  (cytosol)
   Genes: SUQ_RS09215 and SUQ_RS09220

5. LPAMMPT, EC 1.2.4.4
   2-Methyl-1-hydroxypropyl-TPP + lipoamide <=> S-(2-Methylpropanoyl)-dihydrolipoamide + Thiamine diphosphate  (cytosol)
   Genes: SUQ_RS09220 and SUQ_RS09215

6. 2-methylpropanoyl-coa[c]:enzyme N6-(dihydrolipoyl)lysine, EC 2.3.1.168
   dihydrolipoamide + isobutyryl-CoA(4-) <=> S-(2-Methylpropanoyl)-dihydrolipoamide + Coenzyme A  (cytosol)
   Genes: SUQ_RS09210

7. 3 methyl 2 oxopentanoate decarboxylase, EC 1.2.4.4
   3-methyl-2-oxopentanoate + proton + Thiamine diphosphate => 2-Methyl-1-hydroxybutyl-TPP + Carbon dioxide  (cytosol)
   Genes: SUQ_RS09215 and SUQ_RS09220

8. 4-methyl-2-oxopentanoate decarboxylase, EC 1.2.4.4
   4-methyl-2-oxopentanoate + proton + Thiamine diphosphate => 3-Methyl-1-hydroxybutyl-TPP + Carbon dioxide  (cytosol)
   Genes: SUQ_RS09215 and SUQ_RS09220

9. LPAMMBT, EC 1.2.4.4
   3-Methyl-1-hydroxybutyl-TPP + lipoamide <=> S-(3-Methylbutanoyl)-dihydrolipoamide + Thiamine diphosphate  (cytosol)
   Genes: SUQ_RS09215 and SUQ_RS09220

10. (S)-2-Aceto-2-hydroxybutanoate pyruvate-lyase (carboxylating), EC 2.2.1.6
   2-Oxobutanoate + Hydroxy ethyl Thiamin diphosphate <=> (S)-2-Aceto-2-hydroxybutanoate + Thiamine diphosphate  (cytosol)
   Genes: 1156994.3.1531_6.peg or 1156994.3.1532_7.peg

11. (S)-2-Aceto-2-hydroxybutanoate isomerase, EC 1.1.1.86, 5.4.99.3
   (S)-2-Aceto-2-hydroxybutanoate <=> (R)-3-Hydroxy-3-methyl-2-oxopentanoate  (cytosol)
   Genes: SUQ_RS11920

12. (R)-2,3-Dihydroxy-3-methylpentanoate:NADP+ oxidoreductase, EC 1.1.1.86
   (R)-2,3-Dihydroxy-3-methylpentanoate + Nicotinamide adenine dinucleotide phosphate <=> (R)-3-Hydroxy-3-methyl-2-oxopentanoate + proton + Nicotinamide adenine dinucleotide phosphate - reduced  (cytosol)
   Genes: SUQ_RS11920

13. ketol-acid reductoisomerase (2-Acetolactate), EC 1.1.1.86
   (S)-2-Aceto-2-hydroxybutanoate + proton + Nicotinamide adenine dinucleotide phosphate - reduced <=> (R)-2,3-Dihydroxy-3-methylpentanoate + Nicotinamide adenine dinucleotide phosphate  (cytosol)
   Genes: 1156994.3.1533.peg

14. Dihydroxy-acid dehydratase (2,3-dihydroxy-3-methylpentanoate), EC 4.2.1.9
   (R)-2,3-Dihydroxy-3-methylpentanoate => 3-methyl-2-oxopentanoate + Water  (cytosol)
   Genes: 1156994.3.1530.peg

15. Isoleucine Transaminase, EC 2.6.1.42
   2-Oxoglutarate + L-isoleucine <=> 3-methyl-2-oxopentanoate + L-glutamate  (cytosol)
   Genes: 1156994.3.38_18.peg

16. Leucine Transaminase, EC 2.6.1.42, 2.6.1.6, 2.6.1.67
   2-Oxoglutarate + L-leucine <=> 4-methyl-2-oxopentanoate + L-glutamate  (cytosol)
   Genes: 1156994.3.38_18.peg

17. Valine Transaminase, EC 2.6.1.42, 2.6.1.6
   2-Oxoglutarate + L-valine <=> 3-methyl-2-oxobutanoate + L-glutamate  (cytosol)
   Genes: 1156994.3.38_18.peg

18. 3-methyl-2-oxobutanoate synthase, EC 2.3.3.13, 4.1.3.12
   3-Carboxy-3-hydroxy-4-methylpentanoate + Coenzyme A + proton <=> 3-methyl-2-oxobutanoate + Acetyl-CoA + Water  (cytosol)
   Genes: 1156994.3.1534.peg

19. pyruvatethiamin diphosphate acetaldehydetransferase, EC 2.2.1.6
   proton + Pyruvate + Thiamine diphosphate => Carbon dioxide + Hydroxy ethyl Thiamin diphosphate  (cytosol)
   Genes: SUQ_RS16095 or (SUQ_RS11915 and SUQ_RS11910) or SUQ_RS12710 or (SUQ_RS06790 and SUQ_RS06795)

20. 2-Acetolactate pyruvate-lyase (carboxylating), EC 2.2.1.6
   (S)-2-Acetolactate + Thiamine diphosphate <=> Hydroxy ethyl Thiamin diphosphate + Pyruvate  (cytosol)
   Genes: 1156994.3.1531_6.peg or 1156994.3.1532_7.peg

21. Lipoamide synthase, EC 1.2.4.1
   S-Acetyldihydrolipoamide + Thiamine diphosphate => Hydroxy ethyl Thiamin diphosphate + lipoamide  (cytosol)
   Genes: SUQ_RS06790 and SUQ_RS06795

22. (S)-2-methylbutanoyl-CoA:oxygen 2,3-oxidoreductase, EC 1.3.8.1
   2 2-methylbutanoyl-CoA(4-) + O2 => 2 2-methylcrotonoyl-CoA(4-) + 2 Water  (cytosol)
   Genes: SUQ_RS13075 or SUQ_RS16030

23. dihydroxy-acid dehydratase (2,3-dihydroxy-3-methylbutanoate), EC 4.2.1.9
   (R)-2,3-Dihydroxy-3-methylbutanoate => 3-methyl-2-oxobutanoate + Water  (cytosol)
   Genes: 1156994.3.1530.peg

24. 3 hydroxyisobutyrate dehydrogenase, EC 1.1.1.31
   3-hydroxy-2-methylpropanoate + Nicotinamide adenine dinucleotide => 2-methyl-3-oxopropanoate + proton + Nicotinamide adenine dinucleotide - reduced  (cytosol)
   Genes: SUQ_RS13380 or SUQ_RS16280

25. (2R,3S)-3-methylmalate:NAD+ oxidoreductase
   D-erythro-3-Methylmalate + Nicotinamide adenine dinucleotide => 2-Oxobutanoate + Carbon dioxide + Nicotinamide adenine dinucleotide - reduced  (cytosol)
   Genes: 1156994.3.1535.peg

26. 3-isopropylmalate dehydrogenase (EC 1.1.1.85)
   3-Carboxy-2-hydroxy-4-methylpentanoate + Nicotinamide adenine dinucleotide <=> 3-Carboxy-4-methyl-2-oxopentanoate + proton + Nicotinamide adenine dinucleotide - reduced  (cytosol)
   Genes: 1156994.3.1535.peg

27. 2-Oxo-4-methyl-3-carboxypentanoate decarboxylation, EC 1.1.1.85
   3-Carboxy-4-methyl-2-oxopentanoate + proton => 4-methyl-2-oxopentanoate + Carbon dioxide  (cytosol)

28. 3-isopropylmalate dehydratase, EC 4.2.1.33
   3-Carboxy-2-hydroxy-4-methylpentanoate <=> 2-Isopropylmaleate + Water  (cytosol)
   Genes: 1156994.3.1536_15.peg or 1156994.3.1537_16.peg

29. 2-isopropylmalate hydratase, EC 4.2.1.33
   2-Isopropylmaleate + Water <=> 3-Carboxy-3-hydroxy-4-methylpentanoate  (cytosol)
   Genes: 1156994.3.1536_15.peg or 1156994.3.1537_16.peg

30. ketol-acid reductoisomerase (2,3-dihydroxy-3-methylbutanoate), EC 1.1.1.86
   (R)-2,3-Dihydroxy-3-methylbutanoate + Nicotinamide adenine dinucleotide phosphate <=> (S)-2-Acetolactate + proton + Nicotinamide adenine dinucleotide phosphate - reduced  (cytosol)
   Genes: 1156994.3.1533.peg

31. (S)-2-Acetolactate isomerase, EC 5.4.99.3, 1.1.1.86
   (S)-2-Acetolactate <=> 2-Oxo-3-hydroxyisovalerate  (cytosol)
   Genes: 1156994.3.1533.peg

32. ketol-acid reductoisomerase (2,3-dihydroxy-3-methylbutanoate), EC 1.1.1.86
   (R)-2,3-Dihydroxy-3-methylbutanoate + Nicotinamide adenine dinucleotide phosphate <=> 2-Oxo-3-hydroxyisovalerate + proton + Nicotinamide adenine dinucleotide phosphate - reduced  (cytosol)
   Genes: 1156994.3.1533.peg

33. 2-Methylacetyl-CoA thiolase, EC 2.3.1.16
   2-methylacetoacetyl-CoA(4-) + Coenzyme A => Acetyl-CoA + Propanoyl-CoA  (cytosol)
   Genes: SUQ_RS04510 or SUQ_RS16275 or SUQ_RS16905